# N-Glycan biosynthesis - Canis lupus dingo (dingo)
KEGG pathway clud00510
Organism: Canis lupus dingo (dingo) (Eukaryotes > Animals > Mammals > Carnivora)
Genes are placed on KEGG's reference pathway by orthology. The organism may not use every step.
Class: Metabolism > Glycan biosynthesis and metabolism

N-glycan precursor biosynthesis (module M00055, complete in this genome)
1. Dolichyl phosphate => N-Acetyl-D-glucosaminyldiphosphodolichol. UDP-N-acetyl-alpha-D-glucosamine + Dolichyl phosphate <=> UMP + N-Acetyl-D-glucosaminyldiphosphodolichol (R05969, EC 2.7.8.15). Catalysed by UDP-N-acetylglucosamine--dolichyl-phosphate N-acetylglucosaminephosphotransferase: DPAGT1 (112671216).
2. N-Acetyl-D-glucosaminyldiphosphodolichol => N,N'-Chitobiosyldiphosphodolichol. UDP-N-acetyl-D-glucosamine + N-Acetyl-D-glucosaminyldiphosphodolichol <=> UDP + N,N'-Chitobiosyldiphosphodolichol (R05970, EC 2.4.1.141). Catalysed by beta-1,4-N-acetylglucosaminyltransferase: ALG13 (112649233); beta-1,4-N-acetylglucosaminyltransferase: ALG14 (112640821).
3. N,N'-Chitobiosyldiphosphodolichol => (GlcNAc)2 (Man)1 (PP-Dol)1. GDP-D-mannose + N,N'-Chitobiosyldiphosphodolichol <=> GDP + G00003 (R05972, EC 2.4.1.142). Catalysed by beta-1,4-mannosyltransferase: ALG1 (112640405).
4. (GlcNAc)2 (Man)1 (PP-Dol)1 => (GlcNAc)2 (Man)2 (PP-Dol)1. GDP-D-mannose + G00003 <=> GDP + G00004 (R05973, EC 2.4.1.132). Catalysed by alpha-1,3/alpha-1,6-mannosyltransferase: ALG2 (112649858).
5. (GlcNAc)2 (Man)2 (PP-Dol)1 => (GlcNAc)2 (Man)3 (PP-Dol)1. GDP-D-mannose + G00004 <=> GDP + G00005 (R06238, EC 2.4.1.257). Catalysed by alpha-1,3/alpha-1,6-mannosyltransferase: ALG2.
6. (GlcNAc)2 (Man)3 (PP-Dol)1 => (GlcNAc)2 (Man)4 (PP-Dol)1. G00005 + GDP-D-mannose <=> G10526 + GDP (R06127, EC 2.4.1.131). Catalysed by alpha-1,2-mannosyltransferase: ALG11 (112678952).
7. (GlcNAc)2 (Man)4 (PP-Dol)1 => (GlcNAc)2 (Man)5 (PP-Dol)1. G10526 + GDP-D-mannose <=> G00006 + GDP (R06128, EC 2.4.1.131). Catalysed by alpha-1,2-mannosyltransferase: ALG11.
8. (GlcNAc)2 (Man)5 (PP-Dol)1 => (GlcNAc)2 (Man)6 (PP-Dol)1. Dolichyl phosphate D-mannose + G00006 <=> Dolichyl phosphate + G10595 (R06258, EC 2.4.1.258). Catalysed by alpha-1,3-mannosyltransferase: ALG3 (112662786).
9. (GlcNAc)2 (Man)6 (PP-Dol)1 => (GlcNAc)2 (Man)7 (PP-Dol)1. Dolichyl phosphate D-mannose + G10595 <=> Dolichyl phosphate + G10596 (R06259, EC 2.4.1.259). Catalysed by alpha-1,2-mannosyltransferase: ALG9 (112671349).
10. (GlcNAc)2 (Man)7 (PP-Dol)1 => (GlcNAc)2 (Man)8 (PP-Dol)1. Dolichyl phosphate D-mannose + G10596 <=> Dolichyl phosphate + G10597 (R06260, EC 2.4.1.260). Catalysed by alpha-1,6-mannosyltransferase: ALG12 (112665819).
11. (GlcNAc)2 (Man)8 (PP-Dol)1 => (GlcNAc)2 (Man)9 (PP-Dol)1. Dolichyl phosphate D-mannose + G10597 <=> Dolichyl phosphate + G00007 (R06261, EC 2.4.1.261). Catalysed by alpha-1,2-mannosyltransferase: ALG9.
12. From the substrate of step 1: Dolichyl phosphate => Dolichyl beta-D-glucosyl phosphate. UDP-glucose + Dolichyl phosphate <=> UDP + Dolichyl beta-D-glucosyl phosphate (R01005, EC 2.4.1.117). Catalysed by dolichyl-phosphate beta-glucosyltransferase: ALG5 (112669389).
13. Dolichyl beta-D-glucosyl phosphate + (GlcNAc)2 (Man)9 (PP-Dol)1 => (Glc)1 (GlcNAc)2 (Man)9 (PP-Dol)1. Dolichyl D-glucosyl phosphate + G00007 <=> Dolichyl phosphate + G10598 (R06262, EC 2.4.1.267). Catalysed by alpha-1,3-glucosyltransferase: ALG6 (112647154).
14. (Glc)1 (GlcNAc)2 (Man)9 (PP-Dol)1 => (Glc)2 (GlcNAc)2 (Man)9 (PP-Dol)1. Dolichyl D-glucosyl phosphate + G10598 <=> Dolichyl phosphate + G10599 (R06263, EC 2.4.1.265). Catalysed by alpha-1,3-glucosyltransferase: ALG8 (112642117).
15. (Glc)2 (GlcNAc)2 (Man)9 (PP-Dol)1 => (Glc)3 (GlcNAc)2 (Man)9 (PP-Dol)1. Dolichyl D-glucosyl phosphate + G10599 <=> Dolichyl phosphate + G00008 (R06264, EC 2.4.1.256). Catalysed by alpha-1,2-glucosyltransferase: 112665608.

N-glycan biosynthesis, complex type (module M00075, complete in this genome)
1. (GlcNAc)3 (Man)5 (Asn)1 => (GlcNAc)3 (Man)3 (Asn)1. G00013 + 2 H2O <=> G00014 + 2 alpha-D-Mannose (R05984, EC 3.2.1.114). Catalysed by alpha-mannosidase II: MAN2A2 (112653238), MAN2A1 (112653892).
2. (GlcNAc)3 (Man)3 (Asn)1 => (GlcNAc)4 (Man)3 (Asn)1. UDP-N-acetyl-D-glucosamine + G00014 <=> UDP + G00015 (R05985, EC 2.4.1.143). Catalysed by alpha-1,6-mannosyl-glycoprotein beta-1,2-N-acetylglucosaminyltransferase: MGAT2 (112657315).
3. (GlcNAc)4 (Man)3 (Asn)1 => (GlcNAc)5 (Man)3 (Asn)1. UDP-N-acetyl-D-glucosamine + G00015 <=> UDP + G00019 (R05986, EC 2.4.1.144). Catalysed by beta-1,4-mannosyl-glycoprotein beta-1,4-N-acetylglucosaminyltransferase: MGAT3 (112667590).
4. From the product of step 2: (GlcNAc)4 (Man)3 (Asn)1 => (GlcNAc)5 (Man)3 (Asn)1. UDP-N-acetyl-D-glucosamine + G00015 <=> UDP + G00020 (R05987, EC 2.4.1.145). Catalysed by alpha-1,3-mannosylglycoprotein beta-1,4-N-acetylglucosaminyltransferase A/B: MGAT4B (112659684), MGAT4D (112669301), MGAT4A (112670659).
5. (GlcNAc)5 (Man)3 (Asn)1 => (GlcNAc)6 (Man)3 (Asn)1. UDP-N-acetyl-D-glucosamine + G00020 <=> UDP + G00021 (R05991, EC 2.4.1.155). Catalysed by alpha-1,3(6)-mannosylglycoprotein beta-1,6-N-acetyl-glucosaminyltransferase: MGAT5 (112648584); mannosyl alpha-1,6-glycoprotein beta-1,6-N-acetyl-glucosaminyltransferase, isozyme B: MGAT5B (112672851).
6. (GlcNAc)6 (Man)3 (Asn)1 => (GlcNAc)7 (Man)3 (Asn)1. UDP-N-acetyl-D-glucosamine + G00021 <=> UDP + G00022 (R05992, EC 2.4.1.201). Catalysed by alpha-1,3-mannosylglycoprotein beta-1,4-N-acetylglucosaminyltransferase C: MGAT4C (112654324), 112667035.
7. From the product of step 2: (GlcNAc)4 (Man)3 (Asn)1 => Core fucose. GDP-L-fucose + G00015 <=> GDP + Core fucose (R05988, EC 2.4.1.68). Catalysed by glycoprotein 6-alpha-L-fucosyltransferase: FUT8 (112657616).
8. Core fucose => (Gal)2 (GlcNAc)4 (LFuc)1 (Man)3 (Asn)1. 2 UDP-D-galactose + Core fucose <=> 2 UDP + G00017 (R05989, EC 2.4.1.38). Catalysed by beta-1,4-galactosyltransferase 1: B4GALT1 (112649799); beta-1,4-galactosyltransferase 2: B4GALT2 (112642623); beta-1,4-galactosyltransferase 3: B4GALT3 (112643025), 112643391.
9. (Gal)2 (GlcNAc)4 (LFuc)1 (Man)3 (Asn)1 => DS 3. 2 CMP-N-acetylneuraminate + G00017 <=> 2 CMP + DS 3 (R05990, EC 2.4.3.1). Catalysed by beta-galactoside alpha-2,6-sialyltransferase (sialyltransferase 1): ST6GAL1 (112662871).

N-glycan precursor trimming (module M00073, complete in this genome)
1. (Glc)3 (GlcNAc)2 (Man)9 (Asn)1 => (Glc)2 (GlcNAc)2 (Man)9 (Asn)1. H2O + G00009 <=> beta-D-Glucose + G00171 (R05979, EC 3.2.1.106). Catalysed by mannosyl-oligosaccharide glucosidase: MOGS (112664244).
2. (Glc)2 (GlcNAc)2 (Man)9 (Asn)1 => (Glc)1 (GlcNAc)2 (Man)9 (Asn)1. H2O + G00171 <=> D-Glucose + G00010 (R05980, EC 3.2.1.207). Catalysed by mannosyl-oligosaccharide alpha-1,3-glucosidase: GANAB (112659231).
3. (Glc)1 (GlcNAc)2 (Man)9 (Asn)1 => (GlcNAc)2 (Man)9 (Asn)1. H2O + G00010 <=> D-Glucose + G00011 (R05981, EC 3.2.1.207). Catalysed by mannosyl-oligosaccharide alpha-1,3-glucosidase: GANAB.
4. (GlcNAc)2 (Man)9 (Asn)1 => (GlcNAc)2 (Man)8 (Asn)1. H2O + G00011 <=> D-Mannose + G10694 (R06722, EC 3.2.1.209). Catalysed by endoplasmic reticulum Man9GlcNAc2 1,2-alpha-mannosidase: 112677479, 112677480.
5. (GlcNAc)2 (Man)8 (Asn)1 => (GlcNAc)2 (Man)5 (Asn)1. G10694 + 3 H2O <=> G00012 + 3 D-Mannose (R12479, EC 3.2.1.113). Catalysed by mannosyl-oligosaccharide alpha-1,2-mannosidase: MAN1A1 (112644492), MAN1C1 (112660669), MAN1A2 (112664128).

Further reactions
  (Glc)3 (GlcNAc)2 (Man)9 (PP-Dol)1 + Protein asparagine => Dolichyl diphosphate + (Glc)3 (GlcNAc)2 (Man)9 (Asn)1. Protein asparagine + G00008 <=> Dolichyl diphosphate + G00009 (R05976, EC 2.4.99.18). Catalysed by dolichyl-diphosphooligosaccharide---protein glycosyltransferase subunit 4: OST4 (112664654); dolichyl-diphosphooligosaccharide---protein glycosyltransferase: STT3B (112668669), STT3A (112671113); dolichyl-diphosphooligosaccharide---protein glycosyltransferase subunit 1 (ribophorin I): RPN1 (112660622); dolichyl-diphosphooligosaccharide---protein glycosyltransferase subunit 2 (ribophorin II): RPN2 (112673912); dolichyl-diphosphooligosaccharide---protein glycosyltransferase subunit DAD1/OST2: DAD1 (112657994); dolichyl-diphosphooligosaccharide---protein glycosyltransferase subunit DDOST/WBP1: DDOST (112660316); dolichyl-diphosphooligosaccharide---protein glycosyltransferase subunit MAGT1/TUSC3: MAGT1 (112671884), TUSC3 (112676662); oligosaccharyltransferase complex subunit OSTC: OSTC (112671626); dolichyl-diphosphooligosaccharide--protein glycosyltransferase subunit KCP2: KRTCAP2 (112648939).
  Dolichol => Dolichyl phosphate. CTP + Dolichol <=> CDP + Dolichyl phosphate (R01018, EC 2.7.1.108). Catalysed by dolichol kinase: DOLK (112677293).
  GDP-mannose + Dolichyl phosphate => Dolichyl phosphate D-mannose. GDP-mannose + Dolichyl phosphate <=> GDP + Dolichyl phosphate D-mannose (R01009, EC 2.4.1.83). Catalysed by dolichol-phosphate mannosyltransferase: DPM1 (112674122); dolichol phosphate-mannose biosynthesis regulatory protein: DPM2 (112677256); dolichol-phosphate mannosyltransferase subunit 3: DPM3 (112648942).
  (GlcNAc)2 (Man)5 (Asn)1 => (GlcNAc)3 (Man)5 (Asn)1. UDP-N-acetyl-D-glucosamine + G00012 <=> UDP + G00013 (R05983, EC 2.4.1.101). Catalysed by alpha-1,3-mannosyl-glycoprotein beta-1,2-N-acetylglucosaminyltransferase: MGAT1 (112659724).
  Dolichyl diphosphate => Dolichyl phosphate. Dolichyl diphosphate + H2O <=> Dolichyl phosphate + Orthophosphate (R01004, EC 3.6.1.43). Catalysed by dolichyldiphosphatase: DOLPP1 (112677296).
  Polyprenol => Dolichol. Dolichol + NADP+ <=> Polyprenol + NADPH + H+ (R12299, EC 1.3.1.94). Catalysed by 3-oxo-5-alpha-steroid 4-dehydrogenase 3 / polyprenol reductase: SRD5A3 (112652140).
  Polyprenol => ditrans,polycis-Polyprenal. Polyprenol + NAD+ <=> ditrans,polycis-Polyprenal + NADH + H+ (R13402, EC 1.1.1.441). Catalysed by polyprenol dehydrogenase [NAD(P)H]: DHRSX (112652015).
  ditrans,polycis-Polyprenal => Dolichal. Dolichal + NADP+ <=> ditrans,polycis-Polyprenal + NADPH + H+ (R13444, EC 1.3.1.94). Catalysed by 3-oxo-5-alpha-steroid 4-dehydrogenase 3 / polyprenol reductase: SRD5A3.
  Dolichal => Dolichol. Dolichol + NADP+ <=> Dolichal + NADPH + H+ (R13403, EC 1.1.1.441). Catalysed by polyprenol dehydrogenase [NAD(P)H]: DHRSX.

Interactions and regulation (reference wiring, genes placed by orthology)
  112677479 [MAN1B]/112677480 [MAN1B] is linked to MAN1A1/MAN1C1/MAN1A2 (relation type not given).
  MAN1A1/MAN1C1/MAN1A2 is linked to MGAT1 (relation type not given).

Other genes on the map
  ST6GAL2 (112669628): beta-galactoside alpha-2,6-sialyltransferase 2 isoform X1 [K00779; EC 2.4.3.1]

Modules complete in this genome
  N-glycan precursor biosynthesis (M00055)
  N-glycosylation by oligosaccharyltransferase (M00072)
  N-glycan precursor trimming (M00073)
  N-glycan biosynthesis, complex type (M00075)
